AGORA2 Escherichia coli TW07945: Glyoxylate and dicarboxylate metabolism
Organism: Escherichia coli TW07945
13 reactions and 20 genes.

1. Formate Dehydrogenase (FDH), EC 1.2.1.2
   Formate + NAD+ → CO2 + NADH  (cytosol)
   Genes: ECTW07945_RS15515 or (ECTW07945_RS15525 or ECTW07945_RS15530) or ECTW07945_RS15520 or ECTW07945_RS15400 or ECTW07945_RS02535 or ECTW07945_RS02545 or ECTW07945_RS02540 or ECTW07945_RS02525
   Rhea 15988; KEGG R00519; MetaNetX MNXR99475

2. Glycolaldehyde dehydrogenase (GCALDDr), EC 1.2.1.21
   glycolaldehyde + H2O + NAD+ ⇌ glycolate + 2 H+ + NADH  (cytosol)
   Genes: ECTW07945_RS15775
   MetaNetX MNXR2565

3. Glyoxylate synthase, reversible (GLXS), EC 2.3.3.9
   CoA + H+ + L-malate ⇌ Acetyl-CoA + glyoxylate + H2O  (cytosol)
   Genes: 1005516.3.4876_44.peg
   MetaNetX MNXR3388

4. glyoxalate carboligase (GLXCL), EC 4.1.1.47
   2 glyoxylate + H+ → 2-Hydroxy-3-oxopropanoate + CO2  (cytosol)
   Genes: ECTW07945_RS21765
   MetaNetX MNXR2736

5. hydroxypyruvate isomerase (HPYRI), EC 5.3.1.22
   3-hydroxypyruvate ⇌ 2-Hydroxy-3-oxopropanoate  (cytosol)
   Genes: ECTW07945_RS21760
   MetaNetX MNXR3014

6. tartronate semialdehyde reductase irreversible (TRSAR)
   2-Hydroxy-3-oxopropanoate + H+ + NADH → D-glycerate + NAD+  (cytosol)
   Genes: ECTW07945_RS21755 or ECTW07945_RS06570

7. tartronate semialdehyde reductase, NADP (TRSARry), EC 1.1.1.60
   2-Hydroxy-3-oxopropanoate + H+ + NADPH ⇌ D-glycerate + NADP+  (cytosol)
   Genes: ECTW07945_RS06570 or ECTW07945_RS21755
   MetaNetX MNXR6034

8. lacaldehyde reductase (S-propane-1,2-diol forming) (LCARS), EC 1.1.1.77
   H+ + (S)-lactaldehyde + NADH ⇌ (S)-propane-1,2-diol + NAD+  (cytosol)
   Genes: ECTW07945_RS08205
   Rhea 15936; KEGG R02258; MetaNetX MNXR95714

9. Phosphoglycolate Phosphatase (PGLYCP), EC 3.1.3.18
   2-phosphonatoglycolate(3-) + H2O → glycolate + phosphate  (cytosol)
   Genes: ECTW07945_RS05450
   MetaNetX MNXR4193

10. (R,R)-tartrate carboxy-lyase (D-glycerate-forming), irreversible (TARCGLYLi)
   H+ + L-tartrate → CO2 + D-glycerate  (cytosol)
   Genes: ECTW07945_RS13845 and ECTW07945_RS13845

11. L(+)-tartrate dehydratase (TARTD), EC 4.2.1.32
   L-tartrate → H2O + Oxaloacetate  (cytosol)
   Genes: ECTW07945_RS06865 or ECTW07945_RS06870
   MetaNetX MNXR8544

12. tartrate dehydrogenase (TARTRDH), EC 1.1.1.93
   NAD+ + L-tartrate ⇌ H+ + NADH + Oxaloglycolate  (cytosol)
   Genes: ECTW07945_RS13845 and ECTW07945_RS13845
   MetaNetX MNXR93883

13. meso-Tartaric acid:NAD+ oxidoreductase (TARTRDH2), EC 1.1.1.93
   NAD+ + meso-Tartrate ⇌ H+ + NADH + Oxaloglycolate  (cytosol)
   Genes: ECTW07945_RS13845 and ECTW07945_RS13845
   MetaNetX MNXR7120